A KEGG organism pathway
Organism: Arenibacter algicola (Prokaryotes > Bacteria > Bacteroidota > Arenibacter) (part 2 of 2)
Derived from the reference map by orthology, which does not show that the pathway is active here.

## Further reactions
- Acetaldehyde <=> Acetate. Acetaldehyde + NADP+ + H2O <=> Acetate + NADPH + H+ (R00711, EC 1.2.1.-). Catalysed by aldehyde dehydrogenase: ald1 (AREALGSMS7_00865).
- Glycolate <=> Glyoxylate. Glycolate + NAD+ <=> Glyoxylate + NADH + H+ (R00717, EC 1.1.1.29). Catalysed by glycerate dehydrogenase: hprA.
- Fumarate + Acetoacetate <=> 4-Fumarylacetoacetate. Acetoacetate + Fumarate <=> 4-Fumarylacetoacetate + H2O (R01364, EC 3.7.1.2). Catalysed by fumarylacetoacetase: AREALGSMS7_04626.
- Pyruvate <=> Phosphoenolpyruvate. ATP + Pyruvate <=> ADP + Phosphoenolpyruvate (R00200, EC 2.7.1.40). Catalysed by pyruvate kinase: AREALGSMS7_01064, AREALGSMS7_02518.
- Phosphonoacetaldehyde <=> Phosphonoacetate. Phosphonoacetaldehyde + NAD+ + H2O <=> Phosphonoacetate + NADH + H+ (R04251, EC 1.2.1.-). Catalysed by phosphonoacetaldehyde dehydrogenase: safD (AREALGSMS7_02094).
- Phosphonoacetate <=> Acetate. Phosphonoacetate + H2O <=> Acetate + Orthophosphate (R00318, EC 3.11.1.2). Catalysed by phosphonoacetate hydrolase: phnA (AREALGSMS7_02093).
- Pyruvate <=> Acetyl-CoA. Pyruvate + CoA + NAD+ <=> Acetyl-CoA + CO2 + NADH + H+ (R00209, EC 1.2.1.104). Catalysed by pyruvate dehydrogenase E1 component subunit alpha: acoA (AREALGSMS7_00420); pyruvate dehydrogenase E1 component subunit beta: AREALGSMS7_00376; dihydrolipoyl dehydrogenase: lpdC (AREALGSMS7_02817), lpd (AREALGSMS7_04146); pyruvate dehydrogenase E2 component (dihydrolipoyllysine-residue acetyltransferase): pdhC (AREALGSMS7_00419).
- Pyruvate + Succinate semialdehyde <=> 2,4-Dihydroxyhept-2-enedioate. Succinate semialdehyde + Pyruvate <=> 2,4-Dihydroxyhept-2-enedioate (R01647, EC 4.1.2.52). Catalysed by 4-hydroxy-2-oxoheptanedioate aldolase: bphF (AREALGSMS7_01146), AREALGSMS7_01161.
- Succinate semialdehyde <=> Succinate. Succinate semialdehyde + NAD+ + H2O <=> Succinate + NADH + H+ (R00713, EC 1.2.1.16). Catalysed by succinate-semialdehyde dehydrogenase / glutarate-semialdehyde dehydrogenase: sad.
- Succinate semialdehyde <=> Succinate. Succinate semialdehyde + NADP+ + H2O <=> Succinate + NADPH + H+ (R00714, EC 1.2.1.16, 1.2.1.79). Catalysed by succinate-semialdehyde dehydrogenase / glutarate-semialdehyde dehydrogenase: sad.
- (S)-3-Hydroxybutanoyl-CoA <=> Acetoacetyl-CoA. (S)-3-Hydroxybutanoyl-CoA + NADP+ <=> Acetoacetyl-CoA + NADPH + H+ (R01976, EC 1.1.1.157). Catalysed by 3-hydroxybutyryl-CoA dehydrogenase: mmgB.
- L-Glutamate <=> L-Glutamine. 2 L-Glutamate + NADP+ <=> L-Glutamine + 2-Oxoglutarate + NADPH + H+ (R00114, EC 1.4.1.13). Catalysed by glutamate synthase (NADPH) large chain: AREALGSMS7_00466; glutamate synthase (NADPH) small chain: gltD.
- L-Glutamate <=> 2-Oxoglutarate. L-Glutamate + NAD+ + H2O <=> 2-Oxoglutarate + Ammonia + NADH + H+ (R00243, EC 1.4.1.3). Catalysed by glutamate dehydrogenase (NAD(P)+): AREALGSMS7_04456.
- 2-Oxoglutarate <=> Succinyl-CoA. 2-Oxoglutarate + CoA + NAD+ <=> Succinyl-CoA + CO2 + NADH + H+ (R08549, EC 1.2.1.105). Catalysed by 2-oxoglutarate dehydrogenase E1 component: sucA (AREALGSMS7_02208); dihydrolipoyl dehydrogenase: lpdC, lpd; 2-oxoglutarate dehydrogenase E2 component (dihydrolipoamide succinyltransferase): sucB (AREALGSMS7_02209), odhB (AREALGSMS7_04958).
- 4-Aminobutanoate <=> Succinate semialdehyde. 4-Aminobutanoate + 2-Oxoglutarate <=> Succinate semialdehyde + L-Glutamate (R01648, EC 2.6.1.19). Catalysed by 4-aminobutyrate aminotransferase / (S)-3-amino-2-methylpropionate transaminase / 5-aminovalerate transaminase: AREALGSMS7_01160.
- L-Glutamate <=> L-Glutamyl-tRNA(Glu). tRNA(Glu) + L-Glutamate + ATP <=> L-Glutamyl-tRNA(Glu) + Diphosphate + AMP (R05578, EC 6.1.1.17). Catalysed by glutamyl-tRNA synthetase: gltX (AREALGSMS7_01392).
- L-Glutamyl-tRNA(Glu) <=> (S)-4-Amino-5-oxopentanoate. L-Glutamyl-tRNA(Glu) + NADPH + H+ <=> (S)-4-Amino-5-oxopentanoate + tRNA(Glu) + NADP+ (R04109, EC 1.2.1.70). Catalysed by glutamyl-tRNA reductase: hemA (AREALGSMS7_01522).
- (S)-4-Amino-5-oxopentanoate <=> 5-Aminolevulinate. 5-Aminolevulinate <=> (S)-4-Amino-5-oxopentanoate (R02272, EC 5.4.3.8). Catalysed by glutamate-1-semialdehyde 2,1-aminomutase: hemL (AREALGSMS7_00520), kat (AREALGSMS7_01141).
- 5-Aminolevulinate <=> Porphobilinogen. 2 5-Aminolevulinate <=> Porphobilinogen + 2 H2O (R00036, EC 4.2.1.24). Catalysed by porphobilinogen synthase: hemB (AREALGSMS7_01513).
- Porphobilinogen <=> Hydroxymethylbilane. 4 Porphobilinogen + H2O <=> Hydroxymethylbilane + 4 Ammonia (R00084, EC 2.5.1.61). Catalysed by hydroxymethylbilane synthase: hemC (AREALGSMS7_01521).
- Hydroxymethylbilane <=> Uroporphyrinogen III. Hydroxymethylbilane <=> Uroporphyrinogen III + H2O (R03165, EC 4.2.1.75). Catalysed by uroporphyrinogen-III synthase: AREALGSMS7_00830, AREALGSMS7_01520.
- Uroporphyrinogen III <=> Precorrin 2. 2 S-Adenosyl-L-methionine + Uroporphyrinogen III <=> 2 S-Adenosyl-L-homocysteine + Precorrin 2 (R03194, EC 2.1.1.107). Catalysed by uroporphyrin-III C-methyltransferase: AREALGSMS7_00355, AREALGSMS7_03962.
- 3-Phospho-D-glycerate <=> 3-Phosphonooxypyruvate. 3-Phospho-D-glycerate + NAD+ <=> 3-Phosphonooxypyruvate + NADH + H+ (R01513, EC 1.1.1.95). Catalysed by D-3-phosphoglycerate dehydrogenase / 2-oxoglutarate reductase: AREALGSMS7_01884, AREALGSMS7_03773, AREALGSMS7_04243, serA (AREALGSMS7_04715).
- D-Glyceraldehyde 3-phosphate <=> 3-Phospho-D-glycerate. D-Glyceraldehyde 3-phosphate + NADP+ + H2O <=> 3-Phospho-D-glycerate + NADPH + H+ (R01058, EC 1.2.1.9). Catalysed by glyceraldehyde-3-phosphate dehydrogenase (NADP+): gapN (AREALGSMS7_04179).
- D-Fructose 6-phosphate <=> D-Erythrose 4-phosphate. D-Fructose 6-phosphate + Orthophosphate <=> Acetyl phosphate + D-Erythrose 4-phosphate + H2O (R00761, EC 4.1.2.22). Catalysed by xylulose-5-phosphate/fructose-6-phosphate phosphoketolase: xpkA (AREALGSMS7_02346).
- D-Ribose 5-phosphate <=> 5-Phospho-alpha-D-ribose 1-diphosphate. ATP + D-Ribose 5-phosphate <=> AMP + 5-Phospho-alpha-D-ribose 1-diphosphate (R01049, EC 2.7.6.1). Catalysed by ribose-phosphate pyrophosphokinase: AREALGSMS7_01868, AREALGSMS7_02337.
- L-Serine <=> O-Acetyl-L-serine. L-Serine + Acetyl-CoA <=> O-Acetyl-L-serine + CoA (R00586, EC 2.3.1.30). Catalysed by serine O-acetyltransferase: AREALGSMS7_01414, AREALGSMS7_04295.
- L-Serine <=> 5,10-Methylenetetrahydromethanopterin. L-Serine + 5,6,7,8-Tetrahydromethanopterin <=> 5,10-Methylenetetrahydromethanopterin + Glycine + H2O (R09099, EC 2.1.2.1). Catalysed by glycine hydroxymethyltransferase: glyA.
- 2-Phospho-D-glycerate <=> 3-Phospho-D-glycerate (R01518, EC 5.4.2.12). Catalysed by 2,3-bisphosphoglycerate-independent phosphoglycerate mutase: gpmI (AREALGSMS7_00127).
- alpha-D-Glucose 6-phosphate <=> beta-D-Fructose 6-phosphate (R02740, EC 5.3.1.9). Catalysed by glucose-6-phosphate isomerase: pgi.
- Homogentisate <=> 4-Maleylacetoacetate. Homogentisate + Oxygen <=> 4-Maleylacetoacetate (R02519, EC 1.13.11.5). Catalysed by homogentisate 1,2-dioxygenase: hmgA (AREALGSMS7_02133).
- 2,3-Dihydroxytoluene <=> 2-Hydroxy-6-keto-2,4-heptadienoate. 2,3-Dihydroxytoluene + Oxygen <=> 2-Hydroxy-6-keto-2,4-heptadienoate (R04089, EC 1.13.11.2). Catalysed by catechol 2,3-dioxygenase: catE.
- D-Gluconic acid <=> 6-Phospho-D-gluconate. ATP + D-Gluconic acid <=> ADP + 6-Phospho-D-gluconate (R01737, EC 2.7.1.12). Catalysed by gluconokinase: AREALGSMS7_04642.
- 2-Dehydro-3-deoxy-D-gluconate <=> (4S)-4,6-Dihydroxy-2,5-dioxohexanoate. 2-Dehydro-3-deoxy-D-gluconate + NAD+ <=> (4S)-4,6-Dihydroxy-2,5-dioxohexanoate + NADH + H+ (R01542, EC 1.1.1.127). Catalysed by 2-dehydro-3-deoxy-D-gluconate 5-dehydrogenase: AREALGSMS7_03235.
- L-Aspartate 4-semialdehyde <=> (2S,4S)-4-Hydroxy-2,3,4,5-tetrahydrodipicolinate. L-Aspartate 4-semialdehyde + Pyruvate <=> (2S,4S)-4-Hydroxy-2,3,4,5-tetrahydrodipicolinate + H2O (R10147, EC 4.3.3.7). Catalysed by 4-hydroxy-tetrahydrodipicolinate synthase: AREALGSMS7_01171, AREALGSMS7_01292, AREALGSMS7_01908, AREALGSMS7_04654.
- 3-Hydroxypimeloyl-CoA <=> 3-Oxopimeloyl-CoA. 3-Hydroxypimeloyl-CoA + NAD+ <=> 3-Oxopimeloyl-CoA + NADH + H+ (R05305, EC 1.1.1.35). Catalysed by 3-hydroxyacyl-CoA dehydrogenase: fadN.
- 3-Oxopimeloyl-CoA <=> Glutaryl-CoA. 3-Oxopimeloyl-CoA + CoA <=> Glutaryl-CoA + Acetyl-CoA (R05586, EC 2.3.1.16). Catalysed by acetyl-CoA acyltransferase: fadA.
- Ammonia <=> L-Glutamine. ATP + L-Glutamate + Ammonia <=> ADP + Orthophosphate + L-Glutamine (R00253, EC 6.3.1.2). Catalysed by glutamine synthetase: ipuC (AREALGSMS7_02066), glnA (AREALGSMS7_04841), glnII (AREALGSMS7_04842).
- Acrylic acid <=> Acrylamide. Acrylic acid + Ammonia <=> Acrylamide + H2O (R05551, EC 3.5.1.4). Catalysed by amidase: gatA (AREALGSMS7_03972).
- 3'-Phosphoadenylyl sulfate <=> Adenylyl sulfate. 3'-Phosphoadenylyl sulfate + H2O <=> Adenylyl sulfate + Orthophosphate (R00508, EC 3.1.3.7). Catalysed by bifunctional oligoribonuclease and PAP phosphatase NrnA: nrnA (AREALGSMS7_04846).
- O-Succinyl-L-homoserine + Hydrogen sulfide <=> L-Homocysteine + Succinate (R01288, EC 2.5.1.-). Catalysed by O-succinylhomoserine sulfhydrylase: metZ (AREALGSMS7_00362).
- Hydrogen sulfide <=> Polysulfide. n Hydrogen sulfide + n Quinone <=> Polysulfide + n Hydroquinone (R10152, EC 1.8.5.4). Catalysed by sulfide:quinone oxidoreductase: sqr (AREALGSMS7_01273).
- Thiosulfate <=> Sulfite. Thiosulfate + Cyanide ion <=> Sulfite + Thiocyanate (R01931, EC 2.8.1.1). Catalysed by thiosulfate/3-mercaptopyruvate sulfurtransferase: sseA (AREALGSMS7_02465); thiosulfate sulfurtransferase: AREALGSMS7_00401.
- UDP-glucose <=> UDP-glucuronate. UDP-glucose + H2O + 2 NAD+ <=> UDP-glucuronate + 2 NADH + 2 H+ (R00286, EC 1.1.1.22). Catalysed by UDPglucose 6-dehydrogenase: tuaD (AREALGSMS7_03251).
- (R)-Lactate <=> Pyruvate. (R)-Lactate + NAD+ <=> Pyruvate + NADH + H+ (R00704, EC 1.1.1.28). Catalysed by D-lactate dehydrogenase: AREALGSMS7_02344, AREALGSMS7_03517.
- Ethanol <=> Acetaldehyde. Ethanol + NAD+ <=> Acetaldehyde + NADH + H+ (R00754, EC 1.1.1.1). Catalysed by alcohol dehydrogenase, propanol-preferring: adhA (AREALGSMS7_02912).
- D-Fructose 1-phosphate <=> Glycerone phosphate. D-Fructose 1-phosphate <=> Glycerone phosphate + D-Glyceraldehyde (R02568, EC 4.1.2.13). Catalysed by fructose-bisphosphate aldolase, class II: fba, fbaA; fructose-bisphosphate aldolase, class I: fbaB.
- D-Glucose 1-phosphate <=> alpha-D-Glucose. D-Glucose 1-phosphate + H2O <=> alpha-D-Glucose + Orthophosphate (R00947, EC 3.1.3.10). Catalysed by glucose-1-phosphatase: AREALGSMS7_04670.
- alpha-D-Glucose <=> beta-D-Glucose (R01602, EC 5.1.3.3). Catalysed by aldose 1-epimerase: AREALGSMS7_03095, AREALGSMS7_03380.
- D-Glucono-1,5-lactone <=> D-Gluconic acid. D-Glucono-1,5-lactone + H2O <=> D-Gluconic acid (R01519, EC 3.1.1.17). Catalysed by gluconolactonase: AREALGSMS7_01300, AREALGSMS7_01370, AREALGSMS7_03366.
- beta-D-Glucose <=> beta-D-Glucose 6-phosphate. ATP + beta-D-Glucose <=> ADP + beta-D-Glucose 6-phosphate (R01600, EC 2.7.1.2). Catalysed by glucokinase: glk (AREALGSMS7_03564); glucokinase: glcK (AREALGSMS7_01744).
- beta-D-Glucose <=> beta-D-Glucose 6-phosphate. Polyphosphate + beta-D-Glucose <=> Polyphosphate + beta-D-Glucose 6-phosphate (R02187, EC 2.7.1.63). Catalysed by polyphosphate glucokinase: ppgK (AREALGSMS7_02619).
- alpha-D-Glucose <=> alpha-D-Glucose 6-phosphate. ATP + alpha-D-Glucose <=> ADP + alpha-D-Glucose 6-phosphate (R01786, EC 2.7.1.2). Catalysed by glucokinase: glk; glucokinase: glcK.
- alpha-D-Glucose <=> alpha-D-Glucose 6-phosphate. Polyphosphate + alpha-D-Glucose <=> Polyphosphate + alpha-D-Glucose 6-phosphate (R02189, EC 2.7.1.63). Catalysed by polyphosphate glucokinase: ppgK.
- D-Glucose 1-phosphate <=> alpha-D-Glucose 6-phosphate (R00959, EC 5.4.2.2). Catalysed by phosphoglucomutase: pgcA (AREALGSMS7_03922).
- Butanoyl-CoA <=> Crotonoyl-CoA. Butanoyl-CoA + NAD+ <=> Crotonoyl-CoA + NADH + H+ (R01171, EC 1.3.1.44). Catalysed by enoyl-[acyl-carrier protein] reductase / trans-2-enoyl-CoA reductase (NAD+): fabV (AREALGSMS7_00271).
- myo-Inositol <=> 2,4,6/3,5-Pentahydroxycyclohexanone. myo-Inositol + NAD+ <=> 2,4,6/3,5-Pentahydroxycyclohexanone + NADH + H+ (R01183, EC 1.1.1.18). Catalysed by myo-inositol 2-dehydrogenase / D-chiro-inositol 1-dehydrogenase: AREALGSMS7_02060.
- 2,4,6/3,5-Pentahydroxycyclohexanone <=> 3D-3,5/4-Trihydroxycyclohexane-1,2-dione. 2,4,6/3,5-Pentahydroxycyclohexanone <=> 3D-3,5/4-Trihydroxycyclohexane-1,2-dione + H2O (R02782, EC 4.2.1.44). Catalysed by inosose dehydratase: AREALGSMS7_02059, AREALGSMS7_04003.
- 3D-3,5/4-Trihydroxycyclohexane-1,2-dione <=> 5-Deoxy-D-glucuronate. 3D-3,5/4-Trihydroxycyclohexane-1,2-dione + H2O <=> 5-Deoxy-D-glucuronate (R08603, EC 3.7.1.22). Catalysed by 3D-(3,5/4)-trihydroxycyclohexane-1,2-dione acylhydrolase (decyclizing): iolD (AREALGSMS7_02056).
- 5-Deoxy-D-glucuronate <=> 2-Deoxy-5-keto-D-gluconic acid (R08503, EC 5.3.1.30). Catalysed by 5-deoxy-glucuronate isomerase: iolB (AREALGSMS7_02054).
- 2-Deoxy-5-keto-D-gluconic acid <=> 2-Deoxy-5-keto-D-gluconic acid 6-phosphate. 2-Deoxy-5-keto-D-gluconic acid + ATP <=> 2-Deoxy-5-keto-D-gluconic acid 6-phosphate + ADP (R05661, EC 2.7.1.92). Catalysed by 5-dehydro-2-deoxygluconokinase: AREALGSMS7_02055.
- D-Glucuronate <=> D-Fructuronate (R01482, EC 5.3.1.12). Catalysed by glucuronate isomerase: uxaC.
- Pyridoxamine <=> Pyridoxal. Pyridoxamine + H2O + Oxygen <=> Pyridoxal + Ammonia + Hydrogen peroxide (R01710, EC 1.4.3.5). Catalysed by pyridoxamine 5'-phosphate oxidase: AREALGSMS7_02785, pdxH (AREALGSMS7_02838).
- Pyridoxine <=> Pyridoxal. Pyridoxine + Oxygen <=> Pyridoxal + Hydrogen peroxide (R01711, EC 1.4.3.5). Catalysed by pyridoxamine 5'-phosphate oxidase: AREALGSMS7_02785, pdxH.
- L-Homoserine <=> O-Phospho-L-homoserine. ATP + L-Homoserine <=> ADP + O-Phospho-L-homoserine (R01771, EC 2.7.1.39). Catalysed by homoserine kinase: thrB (AREALGSMS7_02874).
- O-Phospho-L-homoserine <=> L-Threonine. O-Phospho-L-homoserine + H2O <=> L-Threonine + Orthophosphate (R01466, EC 4.2.3.1). Catalysed by threonine synthase: thrC (AREALGSMS7_02873).
- L-Threonine <=> Glycine. L-Threonine <=> Glycine + Acetaldehyde (R00751, EC 4.1.2.48). Catalysed by threonine aldolase: ltaA (AREALGSMS7_04524).
- L-Homoserine <=> L-Aspartate 4-semialdehyde. L-Homoserine + NAD+ <=> L-Aspartate 4-semialdehyde + NADH + H+ (R01773, EC 1.1.1.3). Catalysed by bifunctional aspartokinase / homoserine dehydrogenase 1: AREALGSMS7_00364, AREALGSMS7_02875.
- L-Homoserine <=> L-Aspartate 4-semialdehyde. L-Homoserine + NADP+ <=> L-Aspartate 4-semialdehyde + NADPH + H+ (R01775, EC 1.1.1.3). Catalysed by bifunctional aspartokinase / homoserine dehydrogenase 1: AREALGSMS7_00364, AREALGSMS7_02875.
- Pectin <=> Pectate. Pectin + n H2O <=> n Methanol + Pectate (R02362, EC 3.1.1.11). Catalysed by pectinesterase: pemA (AREALGSMS7_01667).
- L-Rhamnose <=> L-Rhamnulose (R02437, EC 5.3.1.14). Catalysed by L-rhamnose isomerase / sugar isomerase: AREALGSMS7_03143.
- 2-Dehydro-3-deoxy-L-rhamnonate <=> (S)-Lactaldehyde. 2-Dehydro-3-deoxy-L-rhamnonate <=> (S)-Lactaldehyde + Pyruvate (R02261, EC 4.1.2.53). Catalysed by 2-dehydro-3-deoxy-L-rhamnonate aldolase: AREALGSMS7_03944.
- 2-Dehydro-3-deoxy-L-rhamnonate <=> 2,4-Diketo-3-deoxy-L-fuconate. 2-Dehydro-3-deoxy-L-rhamnonate + NAD+ <=> 2,4-Diketo-3-deoxy-L-fuconate + NADH + H+ (R11339, EC 1.1.1.401). Catalysed by 2-dehydro-3-deoxy-L-rhamnonate dehydrogenase (NAD+): AREALGSMS7_01857.
- epsilon-Caprolactone <=> 6-Hydroxyhexanoic acid. epsilon-Caprolactone + H2O <=> 6-Hydroxyhexanoic acid (R03751, EC 3.1.1.17). Catalysed by gluconolactonase: AREALGSMS7_01300, AREALGSMS7_01370, AREALGSMS7_03366.
- LL-2,6-Diaminoheptanedioate <=> meso-2,6-Diaminoheptanedioate (R02735, EC 5.1.1.7). Catalysed by diaminopimelate epimerase: dapF (AREALGSMS7_04680).
- meso-2,6-Diaminoheptanedioate <=> L-Lysine. meso-2,6-Diaminoheptanedioate <=> L-Lysine + CO2 (R00451, EC 4.1.1.20). Catalysed by diaminopimelate decarboxylase: lysA (AREALGSMS7_03331).
- L-Fucose <=> L-Fuculose (R03163, EC 5.3.1.25, 5.3.1.3). Catalysed by L-fucose/D-arabinose isomerase: fucI (AREALGSMS7_01724).
- 2-Carboxy-2,5-dihydro-5-oxofuran-2-acetate <=> 2-Oxo-2,3-dihydrofuran-5-acetate. 2-Carboxy-2,5-dihydro-5-oxofuran-2-acetate <=> 2-Oxo-2,3-dihydrofuran-5-acetate + CO2 (R03470, EC 4.1.1.44). Catalysed by 4-carboxymuconolactone decarboxylase: AREALGSMS7_01731.
- D-Allose 6-phosphate <=> D-Allulose 6-phosphate (R09030, EC 5.3.1.6). Catalysed by ribose 5-phosphate isomerase B: ywlF.
- 3-Hydroxy-3-(4-methylpent-3-en-1-yl)glutaryl-CoA <=> 7-Methyl-3-oxo-6-octenoyl-CoA. 3-Hydroxy-3-(4-methylpent-3-en-1-yl)glutaryl-CoA <=> 7-Methyl-3-oxo-6-octenoyl-CoA + Acetate (R08090, EC 4.1.3.4). Catalysed by hydroxymethylglutaryl-CoA lyase: yngG (AREALGSMS7_03324).
- 7-Methyl-3-oxo-6-octenoyl-CoA <=> 5-Methylhex-4-enoyl-CoA + Acetyl-CoA. 7-Methyl-3-oxo-6-octenoyl-CoA + CoA <=> 5-Methylhex-4-enoyl-CoA + Acetyl-CoA (R08091, EC 2.3.1.16). Catalysed by acetyl-CoA acyltransferase: fadA.
- 5-Methyl-3-oxo-4-hexenoyl-CoA <=> 3-Methylcrotonyl-CoA. 5-Methyl-3-oxo-4-hexenoyl-CoA + CoA <=> 3-Methylcrotonyl-CoA + Acetyl-CoA (R08095, EC 2.3.1.16). Catalysed by acetyl-CoA acyltransferase: fadA.
- 2-Aminoethylphosphonate <=> Phosphonoacetaldehyde. 2-Aminoethylphosphonate + Pyruvate <=> Phosphonoacetaldehyde + L-Alanine (R04152, EC 2.6.1.37). Catalysed by 2-aminoethylphosphonate-pyruvate transaminase: phnW (AREALGSMS7_02095).
- O-Phospho-L-serine <=> 3-Phosphonooxypyruvate. O-Phospho-L-serine + 2-Oxoglutarate <=> 3-Phosphonooxypyruvate + L-Glutamate (R04173, EC 2.6.1.52). Catalysed by phosphoserine aminotransferase: serC (AREALGSMS7_04244).
- 2,3,4,5-Tetrahydrodipicolinate <=> (2S,4S)-4-Hydroxy-2,3,4,5-tetrahydrodipicolinate. 2,3,4,5-Tetrahydrodipicolinate + NAD+ + H2O <=> (2S,4S)-4-Hydroxy-2,3,4,5-tetrahydrodipicolinate + NADH + H+ (R04198, EC 1.17.1.8). Catalysed by 4-hydroxy-tetrahydrodipicolinate reductase: dapB (AREALGSMS7_02697).
- 2,3,4,5-Tetrahydrodipicolinate <=> (2S,4S)-4-Hydroxy-2,3,4,5-tetrahydrodipicolinate. 2,3,4,5-Tetrahydrodipicolinate + NADP+ + H2O <=> (2S,4S)-4-Hydroxy-2,3,4,5-tetrahydrodipicolinate + NADPH + H+ (R04199, EC 1.17.1.8). Catalysed by 4-hydroxy-tetrahydrodipicolinate reductase: dapB.
- 2,3,4,5-Tetrahydrodipicolinate <=> N-Succinyl-2-L-amino-6-oxoheptanedioate. Succinyl-CoA + 2,3,4,5-Tetrahydrodipicolinate + H2O <=> CoA + N-Succinyl-2-L-amino-6-oxoheptanedioate (R04365, EC 2.3.1.117). Catalysed by 2,3,4,5-tetrahydropyridine-2,6-dicarboxylate N-succinyltransferase: dapD (AREALGSMS7_03351).
- N-Succinyl-LL-2,6-diaminoheptanedioate <=> N-Succinyl-2-L-amino-6-oxoheptanedioate. N-Succinyl-LL-2,6-diaminoheptanedioate + 2-Oxoglutarate <=> N-Succinyl-2-L-amino-6-oxoheptanedioate + L-Glutamate (R04475, EC 2.6.1.17). Catalysed by acetylornithine/N-succinyldiaminopimelate aminotransferase: AREALGSMS7_00806, AREALGSMS7_04859.
- 3-Sulfocatechol <=> 2-Hydroxymuconate. 3-Sulfocatechol + Oxygen + H2O <=> 2-Hydroxymuconate + Sulfite (R07795, EC 1.13.11.2). Catalysed by catechol 2,3-dioxygenase: catE.
- Chloroacetaldehyde <=> Chloroacetic acid. Chloroacetaldehyde + NAD+ + H2O <=> Chloroacetic acid + NADH + H+ (R05286, EC 1.2.1.3). Catalysed by aldehyde dehydrogenase (NAD+): AREALGSMS7_00572, AREALGSMS7_03205.
- trans-3-Chloro-2-propene-1-ol <=> trans-3-Chloroallyl aldehyde. trans-3-Chloro-2-propene-1-ol + NAD+ <=> trans-3-Chloroallyl aldehyde + NADH + H+ (R05233, EC 1.1.1.1). Catalysed by alcohol dehydrogenase, propanol-preferring: adhA.
- trans-3-Chloroallyl aldehyde <=> trans-3-Chloroacrylic acid. trans-3-Chloroallyl aldehyde + H2O <=> trans-3-Chloroacrylic acid + 2 H+ (R05237, EC 1.2.1.3). Catalysed by aldehyde dehydrogenase (NAD+): AREALGSMS7_00572, AREALGSMS7_03205.
- cis-3-Chloro-2-propene-1-ol <=> cis-3-Chloroallyl aldehyde. cis-3-Chloro-2-propene-1-ol + NAD+ <=> cis-3-Chloroallyl aldehyde + NADH + H+ (R05234, EC 1.1.1.1). Catalysed by alcohol dehydrogenase, propanol-preferring: adhA.
- cis-3-Chloroallyl aldehyde <=> cis-3-Chloroacrylic acid. cis-3-Chloroallyl aldehyde + H2O <=> cis-3-Chloroacrylic acid + 2 H+ (R05238, EC 1.2.1.3). Catalysed by aldehyde dehydrogenase (NAD+): AREALGSMS7_00572, AREALGSMS7_03205.
- 3-Vinylcatechol <=> 2-Hydroxy-6-oxoocta-2,4,7-trienoate. 3-Vinylcatechol + Oxygen <=> 2-Hydroxy-6-oxoocta-2,4,7-trienoate (R05404, EC 1.13.11.2). Catalysed by catechol 2,3-dioxygenase: catE.
- Benzoylacetyl-CoA <=> Benzoyl-CoA. Benzoylacetyl-CoA + CoA <=> Benzoyl-CoA + Acetyl-CoA (R05506, EC 2.3.1.16). Catalysed by acetyl-CoA acyltransferase: fadA.
- 4-Chlorocatechol <=> 5-Chloro-2-hydroxymuconic semialdehyde. 4-Chlorocatechol + Oxygen <=> 5-Chloro-2-hydroxymuconic semialdehyde (R05406, EC 1.13.11.2). Catalysed by catechol 2,3-dioxygenase: catE.
- D-Mannonate <=> 2-Dehydro-3-deoxy-D-gluconate. D-Mannonate <=> 2-Dehydro-3-deoxy-D-gluconate + H2O (R05606, EC 4.2.1.8). Catalysed by mannonate dehydratase: AREALGSMS7_00197, AREALGSMS7_02085; mannonate dehydratase: AREALGSMS7_00637.
- 1-Hydroxymethylnaphthalene <=> 1-Naphthaldehyde. 1-Hydroxymethylnaphthalene + NAD+ <=> 1-Naphthaldehyde + NADH + H+ (R06917, EC 1.1.1.1). Catalysed by alcohol dehydrogenase, propanol-preferring: adhA.
- (2-Naphthyl)methanol <=> 2-Naphthaldehyde. (2-Naphthyl)methanol + NAD+ <=> 2-Naphthaldehyde + NADH + H+ (R06927, EC 1.1.1.1). Catalysed by alcohol dehydrogenase, propanol-preferring: adhA.
- 2-Phenylacetamide <=> Phenylacetic acid. 2-Phenylacetamide + H2O <=> Phenylacetic acid + Ammonia (R02540, EC 3.5.1.4). Catalysed by amidase: gatA.
- Benzamide <=> Benzoate. Benzamide + H2O <=> Benzoate + Ammonia (R05590, EC 3.5.1.4). Catalysed by amidase: gatA.
- L-Fucono-1,5-lactone <=> L-Fuconate. L-Fucono-1,5-lactone + H2O <=> L-Fuconate (R10689, EC 3.1.1.120). Catalysed by L-fucono-1,5-lactonase: AREALGSMS7_04564.
- L-Fuconate <=> 2-Dehydro-3-deoxy-L-fuconate. L-Fuconate <=> 2-Dehydro-3-deoxy-L-fuconate + H2O (R03688, EC 4.2.1.68). Catalysed by L-fuconate dehydratase: AREALGSMS7_01702.
- 1D-chiro-Inositol <=> 1-Keto-D-chiro-inositol. 1D-chiro-Inositol + NAD+ <=> 1-Keto-D-chiro-inositol + NADH + H+ (R09951, EC 1.1.1.369). Catalysed by myo-inositol 2-dehydrogenase / D-chiro-inositol 1-dehydrogenase: AREALGSMS7_02060.
- beta-L-Fucopyranose <=> L-Fucono-1,5-lactone. beta-L-Fucopyranose + NADP+ <=> L-Fucono-1,5-lactone + NADPH + H+ (R13105, EC 1.1.1.435). Catalysed by L-fucose dehydrogenase: AREALGSMS7_01714.
- 3,24-Dioxocholest-4-en-26-oyl-CoA <=> 3-Oxochol-4-en-24-oyl-CoA. 3,24-Dioxocholest-4-en-26-oyl-CoA + CoA <=> 3-Oxochol-4-en-24-oyl-CoA + Propanoyl-CoA (R13467, EC 2.3.1.16). Catalysed by acetyl-CoA acyltransferase: fadA.
- 3,22-Dioxochol-4-en-24-oyl-CoA <=> 3-Oxopregnene-20-carboxyl-CoA. 3,22-Dioxochol-4-en-24-oyl-CoA + CoA <=> 3-Oxopregnene-20-carboxyl-CoA + Acetyl-CoA (R13471, EC 2.3.1.16). Catalysed by acetyl-CoA acyltransferase: fadA.
- 3-[(3aS,4S,5R,7aS)-5-Hydroxy-7a-methyl-1-oxooctahydro-1H-inden-4-yl]-3-oxopropanoyl-CoA <=> (3aS,4S,5R,7aS)-5-Hydroxy-7a-methyl-1-oxooctahydro-1H-indene-4-carboxyl-CoA + Acetyl-CoA. 3-[(3aS,4S,5R,7aS)-5-Hydroxy-7a-methyl-1-oxooctahydro-1H-inden-4-yl]-3-oxopropanoyl-CoA + CoA <=> (3aS,4S,5R,7aS)-5-Hydroxy-7a-methyl-1-oxooctahydro-1H-indene-4-carboxyl-CoA + Acetyl-CoA (R13479, EC 2.3.1.16). Catalysed by acetyl-CoA acyltransferase: fadA.
- 9-Carboxy-6-methyl-3,7-dioxononanoyl-CoA <=> 7-Carboxy-4-methyl-5-oxoheptanoyl-CoA. 9-Carboxy-6-methyl-3,7-dioxononanoyl-CoA + CoA <=> 7-Carboxy-4-methyl-5-oxoheptanoyl-CoA + Acetyl-CoA (R13483, EC 2.3.1.16). Catalysed by acetyl-CoA acyltransferase: fadA.

## Other genes on the map
- kduI (AREALGSMS7_02521): 4-deoxy-L-threo-5-hexosulose-uronate ketol-isomerase [K01815; EC 5.3.1.17]
- camB (AREALGSMS7_00208): putidaredoxin [K04755]
- AREALGSMS7_00390: cupin domain protein [K26933; EC 4.2.99.25]
- AREALGSMS7_01716: L-fucose mutarotase [K29028; EC 5.1.3.29]

Name of this pathway: Microbial metabolism in diverse environments - Arenibacter algicola
KEGG pathway aalg01120

## Modules complete in this genome
- Pentose phosphate pathway (Pentose phosphate cycle) (M00004)
- Pentose phosphate pathway, oxidative phase, glucose-6P => ribulose-5P (M00006)
- Pentose phosphate pathway, non-oxidative phase, fructose-6P => ribose-5P (M00007)
- Denitrification, nitrate => nitrogen (M00529)
- Dissimilatory nitrate reduction, nitrate => ammonia (M00530)
- Galacturonate degradation, bacteria, galacturonate => pyruvate + glyceraldehyde-3P (M00631)
- Phosphate acetyltransferase-acetate kinase pathway, acetyl-CoA => acetate (M00579)
- CAM (Crassulacean acid metabolism), dark (M00168)

## Related pathways
- Glycolysis / Gluconeogenesis; Citrate cycle (TCA cycle); Pentose phosphate pathway; Fructose and mannose metabolism; Ascorbate and aldarate metabolism; Purine metabolism; Glycine, serine and threonine metabolism; Lysine biosynthesis; Lysine degradation; Tyrosine metabolism; Phenylalanine metabolism; Chlorocyclohexane and chlorobenzene degradation; Benzoate degradation; Fluorobenzoate degradation; Phosphonate and phosphinate metabolism; Inositol phosphate metabolism; Pyruvate metabolism; Xylene degradation; Toluene degradation; Chloroalkane and chloroalkene degradation; Naphthalene degradation; Glyoxylate and dicarboxylate metabolism; Styrene degradation; Methane metabolism; Carbon fixation by Calvin cycle; Other carbon fixation pathways; Vitamin B6 metabolism; Nicotinate and nicotinamide metabolism; Pinene, camphor and geraniol degradation; Nitrogen metabolism; Sulfur metabolism
